De Novo Triacylglycerol Biosynthesis TG(21:0/22:0/i-13:0) (SMP0102267, PW103307)

Organism: Mus musculus
Category: Metabolic
Propagated by homology from PW036392

Summary:
A triglyceride (TG, triacylglycerol, TAG, or triacylglyceride) is an ester derived from glycerol and three fatty acids. Triglycerides are the main constituents of body fat in humans and other animals, as well as vegetable fat. They are also present in the blood to enable the bidirectional transference of adipose fat and blood glucose from the liver, and are a major component of human skin oils (Wikipedia). De novo biosynthesis of triglycerides is also known as the phosphatidic acid pathway, and it is mainly associated with the liver and adipose tissue. All membrane-localized enzymes are coloured dark green in the image. First, dihydroxyacetone phosphate (or glycerone phosphate) from glycolysis is used by the cytosolic enzyme glycerol-3-phosphate dehydrogenase [NAD(+)] to synthesize sn-glycerol 3-phosphate. Second, the mitochondrial outer membrane enzyme glycerol-3-phosphate acyltransferase esterifies an acyl-group to the sn-1 position of sn-glycerol 3-phosphate to form 1-acyl-sn-glycerol 3-phosphate (lysophosphatidic acid or LPA). The next three steps are localized to the endoplasmic reticulum membrane. The enzyme 1-acyl-sn-glycerol-3-phosphate acyltransferase converts LPA into phosphatidic acid (1,2-diacyl-sn-glycerol 3-phosphate) by esterifying an acyl-group to the sn-2 position of the glycerol backbone. Next, magnesium-dependent phosphatidate phosphatase catalyzes the conversion of phosphatidic acid into diacylglycerol. Last, the enzyme diacylglycerol O-acyltransferase synthesizes triacylglycerol from diacylglycerol and a fatty acyl-CoA.

Reactions:
1. NADH + Dihydroxyacetone phosphate + Hydrogen Ion => NAD + Glycerol 3-phosphate; catalyst: Glycerol-3-phosphate dehydrogenase [NAD(+)], cytoplasmic (Gpd1)
2. Heneicosanoyl-CoA + Glycerol 3-phosphate => Coenzyme A + LPA(21:0/0:0); catalyst: Glycerol-3-phosphate acyltransferase 1, mitochondrial (Gpam)
3. Transport: LPA(21:0/0:0) [Mitochondrial Outer Membrane] => LPA(21:0/0:0) [Endoplasmic Reticulum Membrane]
4. LPA(21:0/0:0) + Docosanoyl-CoA => Coenzyme A + PA(21:0/22:0); catalyst: 1-acyl-sn-glycerol-3-phosphate acyltransferase beta (Agpat2)
5. Water + PA(21:0/22:0) => DG(21:0/22:0/0:0) + Phosphate; catalyst: Phosphatidate phosphatase LPIN1 (Lpin1)
6. Isotridecanoyl-CoA + DG(21:0/22:0/0:0) => Coenzyme A + TG(21:0/22:0/i-13:0); catalyst: Diacylglycerol O-acyltransferase 1 (Dgat1)

Linked pathways:
Glycolysis via Dihydroxyacetone phosphate

Proteins:
Diacylglycerol O-acyltransferase 1 (Dgat1, Q9Z2A7); Glycerol-3-phosphate acyltransferase 1, mitochondrial (Gpam, Q61586); Phosphatidate phosphatase LPIN1 (Lpin1, Q91ZP3); 1-acyl-sn-glycerol-3-phosphate acyltransferase beta (Agpat2, Q8K3K7); Glycerol-3-phosphate dehydrogenase [NAD(+)], cytoplasmic (Gpd1, P13707)

Metabolites:
Coenzyme A; DG(21:0/22:0/0:0); Dihydroxyacetone phosphate; Docosanoyl-CoA; Glycerol 3-phosphate; Heneicosanoyl-CoA; Hydrogen Ion; Isotridecanoyl-CoA; LPA(21:0/0:0); NAD; NADH; PA(21:0/22:0); Phosphate; TG(21:0/22:0/i-13:0); Water

References:
PMID 8944226